One subsystem of blankName (saracardoso/Metabolic_Models), a genome-scale metabolic model of Homo sapiens: 45 reactions and 44 genes.

- [protein]-L-serine + UDP-xylose => H+ + UDP + Xyl-L-Ser-[protein] in the endoplasmic reticulum. MAR07200 (EC 2.4.2.26), encoded by XYLT2 or XYLT1.
- UDP-galactose + Xyl-L-Ser-[protein] => Gal-Xyl-L-Ser-[protein] + H+ + UDP in the Golgi apparatus. MAR07202 (EC 2.4.1.133), encoded by B4GALT7.
- Gal-Xyl-L-Ser-[protein] + UDP-galactose => Gal2-Xyl-L-Ser-[protein] + H+ + UDP in the Golgi apparatus. MAR07203 (EC 2.4.1.134), encoded by B3GALT6.
- Gal2-Xyl-L-Ser-[protein] + UDP-glucuronate => 3-beta-D-glucuronosyl-3-beta-D-galactosyl-4-beta-D-galactosyl-O-beta-D-xylosylprotein + H+ + UDP in the Golgi apparatus. MAR07205 (EC 2.4.1.135), encoded by B3GAT1 or B3GAT2 or B3GAT3.
- 3-beta-D-glucuronosyl-3-beta-D-galactosyl-4-beta-D-galactosyl-O-beta-D-xylosylprotein + UDP-N-acetyl-D-galactosamine => chondroitin sulfate precursor (GalNAc-GlcA-(Gal)2-Xyl-L-Ser (protein)) + H+ + UDP in the Golgi apparatus. MAR07206 (EC 2.4.1.174), encoded by CSGALNACT1 or CSGALNACT2.
- chondroitin sulfate precursor (GalNAc-GlcA-(Gal)2-Xyl-L-Ser (protein)) + 2 PAPS => chondroitin sulfate A (GalNAc4S-GlcA), B (IdoA2S-GalNAc4S), and E (GalNAc4,6diS-GlcA), precursor 1 + 2 H+ + 2 PAP in the Golgi apparatus. MAR07491 (EC 2.8.2.5, 2.8.2.35), encoded by CHST12 or CHST14 or CHST11 or CHST13.
- chondroitin sulfate A (GalNAc4S-GlcA), B (IdoA2S-GalNAc4S), and E (GalNAc4,6diS-GlcA), precursor 1 + 2 PAPS => chondroitin sulfate E (GalNAc4,6diS-GlcA), precursor 2 + 2 H+ + 2 PAP in the Golgi apparatus. MAR07492 (EC 2.8.2.17), encoded by CHST7. Closed in the default model.
- chondroitin sulfate E (GalNAc4,6diS-GlcA), precursor 2 + UDP-glucuronate => chondroitin sulfate E (GalNAc4,6diS-GlcA), precursor 3 + H+ + UDP in the Golgi apparatus. MAR07493 (EC 2.4.1.175, 2.4.1.226), encoded by CHPF2 or CHPF or CHSY1 or CHSY3. Closed in the default model.
- chondroitin sulfate E (GalNAc4,6diS-GlcA), precursor 3 + UDP-N-acetylglucosamine => chondroitin sulfate E (GalNAc4,6diS-GlcA), precursor 4 + H+ + UDP in the Golgi apparatus. MAR07494 (EC 2.4.1.226), encoded by CHPF or CHSY1 or CSGALNACT1 or CSGALNACT2 or CHSY3. Closed in the default model.
- chondroitin sulfate E (GalNAc4,6diS-GlcA), precursor 4 + PAPS => chondroitin sulfate E (GalNAc4,6diS-GlcA), precursor 5a + H+ + PAP in the Golgi apparatus. MAR07551, encoded by CHST12 or CHST14 or CHST11 or CHST13. Closed in the default model.
- chondroitin sulfate E (GalNAc4,6diS-GlcA), precursor 5a + PAPS => chondroitin sulfate E (GalNAc4,6diS-GlcA) proteoglycan + H+ + PAP in the Golgi apparatus. MAR07553 (EC 2.8.2.17), encoded by CHST7. Closed in the default model.
- chondroitin sulfate E (GalNAc4,6diS-GlcA), precursor 4 + PAPS => chondroitin sulfate E (GalNAc4,6diS-GlcA), precursor 5b + H+ + PAP in the Golgi apparatus. MAR07552 (EC 2.8.2.17, 2.8.2.33), encoded by CHST3 or CHST7 or CHST15. Closed in the default model.
- chondroitin sulfate E (GalNAc4,6diS-GlcA), precursor 5b + PAPS => chondroitin sulfate E (GalNAc4,6diS-GlcA) proteoglycan + H+ + PAP in the Golgi apparatus. MAR07554, no gene assigned. PMID 10956661. Closed in the default model.
- chondroitin sulfate A (GalNAc4S-GlcA), B (IdoA2S-GalNAc4S), and E (GalNAc4,6diS-GlcA), precursor 1 + UDP-glucuronate => chondroitin sulfate A (GalNAc4S-GlcA) and B (IdoA2S-GalNAc4S), precursor 2 + H+ + UDP in the Golgi apparatus. MAR07495 (EC 2.4.1.175, 2.4.1.226), encoded by CHPF2 or CHPF or CHSY1 or CHSY3.
- chondroitin sulfate A (GalNAc4S-GlcA) and B (IdoA2S-GalNAc4S), precursor 2 + UDP-N-acetylglucosamine => chondroitin sulfate A (GalNAc4S-GlcA) and B (IdoA2S-GalNAc4S), precursor 3 + H+ + UDP in the Golgi apparatus. MAR07496 (EC 2.4.1.226), encoded by CHPF or CHSY1 or CSGALNACT1 or CSGALNACT2 or CHSY3.
- chondroitin sulfate A (GalNAc4S-GlcA) and B (IdoA2S-GalNAc4S), precursor 3 => chondroitin sulfate B (IdoA2S-GalNAc4S), precursor 4 in the Golgi apparatus. MAR07497, no gene assigned. Closed in the default model.
- chondroitin sulfate B (IdoA2S-GalNAc4S), precursor 4 + PAPS => chondroitin sulfate B (IdoA2S-GalNAc4s), precursor 5 + H+ + PAP in the Golgi apparatus. MAR07509 (EC 2.8.2.5, 2.8.2.35), encoded by CHST12 or CHST14 or CHST11 or CHST13. Closed in the default model.
- chondroitin sulfate B (IdoA2S-GalNAc4s), precursor 5 + PAPS => chondroitin sulfate B - dermatan sulfate (IdoA2S-GalNAc4S) proteoglycan + H+ + PAP in the Golgi apparatus. MAR07510 (EC 5.1.3.19, 2.8.2.-), encoded by DSE or UST. Closed in the default model.
- chondroitin sulfate A (GalNAc4S-GlcA) and B (IdoA2S-GalNAc4S), precursor 3 + PAPS => chondroitin sulfate A (GalNAc4S-GlcA) proteoglycan + H+ + PAP in the Golgi apparatus. MAR07498, encoded by CHST12 or CHST14 or CHST11 or CHST13.
- chondroitin sulfate precursor (GalNAc-GlcA-(Gal)2-Xyl-L-Ser (protein)) + 2 PAPS => chondroitin sulfate C (GalNAc6S-GlcA) and D (GlcNAc6S-GlcA2S), precursor 1 + 2 H+ + 2 PAP in the Golgi apparatus. MAR07519 (EC 2.8.2.17, 2.8.2.33), encoded by CHST3 or CHST7 or CHST15. Closed in the default model.
- chondroitin sulfate C (GalNAc6S-GlcA) and D (GlcNAc6S-GlcA2S), precursor 1 + 2 PAPS => chondroitin sulfate E (GalNAc4,6diS-GlcA), precursor 2 + 2 H+ + 2 PAP in the Golgi apparatus. MAR07490, no gene assigned. Closed in the default model.
- chondroitin sulfate C (GalNAc6S-GlcA) and D (GlcNAc6S-GlcA2S), precursor 1 + UDP-glucuronate => chondroitin sulfate C (GalNAc6S-GlcA), precursor 2 + H+ + UDP in the Golgi apparatus. MAR07520 (EC 2.4.1.175, 2.4.1.226), encoded by CHPF2 or CHPF or CHSY1 or CHSY3. Closed in the default model.
- chondroitin sulfate C (GalNAc6S-GlcA), precursor 2 + UDP-N-acetylglucosamine => chondroitin sulfate C (GalNAc6S-GlcA), precursor 3 + H+ + UDP in the Golgi apparatus. MAR07521 (EC 2.4.1.226), encoded by CHPF or CHSY1 or CSGALNACT1 or CSGALNACT2 or CHSY3. Closed in the default model.
- chondroitin sulfate C (GalNAc6S-GlcA), precursor 3 + PAPS => chondroitin sulfate C (GalNAc6S-GlcA) proteoglycan + H+ + PAP in the Golgi apparatus. MAR07522 (EC 2.8.2.17, 2.8.2.33), encoded by CHST3 or CHST7 or CHST15. Closed in the default model.
- chondroitin sulfate C (GalNAc6S-GlcA) and D (GlcNAc6S-GlcA2S), precursor 1 + PAPS => chondroitin sulfate D (GlcNAc6S-GlcA2S) precursor 2 + H+ + PAP in the Golgi apparatus. MAR07534 (EC 2.8.2.-), encoded by UST. Closed in the default model.
- chondroitin sulfate D (GlcNAc6S-GlcA2S) precursor 2 + UDP-glucuronate => chondroitin sulfate D (GlcNAc6S-GlcA2S), precursor 3 + H+ + UDP in the Golgi apparatus. MAR07535 (EC 2.4.1.175, 2.4.1.226), encoded by CHPF2 or CHPF or CHSY1 or CHSY3. Closed in the default model.
- chondroitin sulfate D (GlcNAc6S-GlcA2S), precursor 3 + UDP-N-acetylglucosamine => chondroitin sulfate D (GlcNAc6S-GlcA2S), precursor 4 + H+ + UDP in the Golgi apparatus. MAR07536 (EC 2.4.1.226), encoded by CHPF or CHSY1 or CSGALNACT1 or CSGALNACT2 or CHSY3. Closed in the default model.
- chondroitin sulfate D (GlcNAc6S-GlcA2S), precursor 4 + PAPS => chondroitin sulfate D (GlcNAc6S-GlcA2S), precursor 5 + H+ + PAP in the Golgi apparatus. MAR07537 (EC 2.8.2.17, 2.8.2.33), encoded by CHST3 or CHST7 or CHST15. Closed in the default model.
- chondroitin sulfate D (GlcNAc6S-GlcA2S), precursor 5 + PAPS => chondroitin sulfate D (GlcNAc6S-GlcA2S) proteoglycan + H+ + PAP in the Golgi apparatus. MAR07538 (EC 2.8.2.-), encoded by UST. Closed in the default model.
- 3-beta-D-glucuronosyl-3-beta-D-galactosyl-4-beta-D-galactosyl-O-beta-D-xylosylprotein + UDP-N-acetylglucosamine => H+ + heparan sulfate, precursor 1 + UDP in the Golgi apparatus. MAR07207 (EC 2.4.1.223), encoded by EXTL3 or EXTL2.
- heparan sulfate, precursor 1 + UDP-glucuronate => H+ + heparan sulfate, precursor 2 + UDP in the Golgi apparatus. MAR07208 (EC 2.4.1.224, 2.4.1.225), encoded by EXT2 and EXT1.
- heparan sulfate, precursor 2 + UDP-N-acetylglucosamine => H+ + heparan sulfate, precursor 3 + UDP in the Golgi apparatus. MAR07209 (EC 2.4.1.223, 2.4.1.224, 2.4.1.225), encoded by (EXT2 and EXT1) or EXTL3 or EXTL1.
- heparan sulfate, precursor 3 + UDP-glucuronate => H+ + heparan sulfate, precursor 4 + UDP in the Golgi apparatus. MAR07210 (EC 2.4.1.224, 2.4.1.225), encoded by EXT2 and EXT1.
- heparan sulfate, precursor 4 + UDP-N-acetylglucosamine => H+ + heparan sulfate, precursor 5 + UDP in the Golgi apparatus. MAR07211 (EC 2.4.1.223, 2.4.1.224, 2.4.1.225), encoded by (EXT2 and EXT1) or EXTL3 or EXTL1.
- heparan sulfate, precursor 5 + UDP-glucuronate => H+ + heparan sulfate, precursor 6 + UDP in the Golgi apparatus. MAR07212 (EC 2.4.1.224, 2.4.1.225), encoded by EXT2 and EXT1.
- heparan sulfate, precursor 6 + UDP-N-acetylglucosamine => H+ + heparan sulfate, precursor 7 + UDP in the Golgi apparatus. MAR07213 (EC 2.4.1.223, 2.4.1.224, 2.4.1.225), encoded by (EXT2 and EXT1) or EXTL3 or EXTL1.
- heparan sulfate, precursor 7 + UDP-glucuronate => H+ + heparan sulfate, precursor 8 + UDP in the Golgi apparatus. MAR07214 (EC 2.4.1.224, 2.4.1.225), encoded by EXT2 and EXT1.
- heparan sulfate, precursor 8 + UDP-N-acetylglucosamine => H+ + heparan sulfate, precursor 9 + UDP in the Golgi apparatus. MAR07215 (EC 2.4.1.223, 2.4.1.224, 2.4.1.225), encoded by (EXT2 and EXT1) or EXTL3 or EXTL1.
- 4 H2O + heparan sulfate, precursor 9 + 4 PAPS => 4 acetate + 4 H+ + heparan sulfate, precursor 10 + 4 PAP in the Golgi apparatus. MAR07216 (EC 2.8.2.8), encoded by NDST1 or NDST4 or NDST3 or NDST2 or ENSG00000272916.
- heparan sulfate, precursor 10 => heparan sulfate, precursor 11 in the Golgi apparatus. MAR07217 (EC 5.1.3.17), encoded by GLCE.
- heparan sulfate, precursor 11 + 2 PAPS => 2 H+ + heparan sulfate, precursor 12 + 2 PAP in the Golgi apparatus. MAR07218 (EC 2.8.2.-), encoded by HS2ST1.
- heparan sulfate, precursor 12 + 3 PAPS => 3 H+ + heparan sulfate, precursor 13 + 3 PAP in the Golgi apparatus. MAR07219 (EC 2.8.2.-), encoded by HS6ST1 or HS6ST2 or HS6ST3.
- heparan sulfate, precursor 13 + PAPS => H+ + heparan sulfate, precursor 14 + PAP in the Golgi apparatus. MAR07220 (EC 2.8.2.23), encoded by HS3ST1 or HS3ST4 or HS3ST5.
- heparan sulfate, precursor 14 + PAPS => H+ + heparan sulfate, precursor 15 + PAP in the Golgi apparatus. MAR07221 (EC 2.8.2.23, 2.8.2.29), encoded by HS3ST2 or HS3ST4 or HS3ST5.
- heparan sulfate, precursor 15 + PAPS => H+ + heparan sulfate proteoglycan + PAP in the Golgi apparatus. MAR07222 (EC 2.8.2.23, 2.8.2.30), encoded by HS3ST1 or HS3ST3B1 or HS3ST3A1 or HS3ST6 or HS3ST4 or HS3ST5.

Genes: XYLT2, XYLT1, B4GALT7, B3GALT6, B3GAT1, B3GAT2, B3GAT3, CSGALNACT1, CSGALNACT2, EXTL3, EXTL2, EXT2, EXT1, EXTL1, NDST1, NDST4, NDST3, NDST2, ENSG00000272916, GLCE, HS2ST1, HS6ST1, HS6ST2, HS6ST3, HS3ST1, HS3ST4, HS3ST5, HS3ST2, HS3ST3B1, HS3ST3A1, HS3ST6, CHST12, CHST14, CHST11, CHST13, CHST7, CHPF2, CHPF, CHSY1, CHSY3, DSE, UST, CHST3, CHST15

Subsystem: Chondroitin / heparan sulfate biosynthesis